Path2Models BMID000000142810: genome-scale metabolic model of Thermus thermophilus (strain SG0.5JP17-16)
Generated automatically from KEGG and MetaCyc with the SuBliMinaL Toolbox for the Path2Models project (PMID 24180668). The file also holds 908 placeholder transport steps without genes, one for each metabolite, which are not listed.

The model has 904 reactions, 1758 metabolites and 510 genes. Metabolites by compartment: intracellular 863, extracellular 862, biomass 33.
The model assigns no subsystems; reactions are grouped by the KEGG pathway of their KEGG reaction, so a group may be only a fragment of its pathway. Arrows are two-way because the pipeline did not curate directions.

Subsystems (reactions, genes):
- Purine metabolism: 74, 63
- Pyrimidine metabolism: 63, 44
- Fatty acid biosynthesis: 43, 15
- Glycolysis / Gluconeogenesis: 39, 42
- Arginine and proline metabolism: 39, 31
- Porphyrin and chlorophyll metabolism: 39, 29
- Pyruvate metabolism: 31, 42
- Cysteine and methionine metabolism: 30, 22
- Phenylalanine, tyrosine and tryptophan biosynthesis: 29, 21
- Glycine, serine and threonine metabolism: 27, 27
- Amino sugar and nucleotide sugar metabolism: 27, 21
- Alanine, aspartate and glutamate metabolism: 27, 21
- Carbon fixation pathways in prokaryotes: 26, 49
- Citrate cycle (TCA cycle): 25, 28
- Aminoacyl-tRNA biosynthesis: 25, 28
- Glyoxylate and dicarboxylate metabolism: 24, 21
- Valine, leucine and isoleucine biosynthesis: 24, 11
- Pentose phosphate pathway: 23, 21
- Reactions with no subsystem: 23, 37
- Valine, leucine and isoleucine degradation: 22, 23
- Galactose metabolism: 21, 11
- Starch and sucrose metabolism: 19, 15
- Fatty acid degradation: 19, 10
- One carbon pool by folate: 19, 13
- Lysine biosynthesis: 19, 19
- Carbon fixation in photosynthetic organisms: 18, 17
- Propanoate metabolism: 18, 21
- Nitrogen metabolism: 18, 13
- Pantothenate and CoA biosynthesis: 18, 13
- Terpenoid backbone biosynthesis: 17, 12
- Methane metabolism: 16, 30
- Nicotinate and nicotinamide metabolism: 16, 14
- Butanoate metabolism: 15, 22
- Fatty acid elongation: 14, 6
- Peptidoglycan biosynthesis: 14, 10
- Phenylalanine metabolism: 14, 13
- Folate biosynthesis: 14, 11
- Fructose and mannose metabolism: 13, 11
- Inositol phosphate metabolism: 12, 9
- Tyrosine metabolism: 12, 8
- Thiamine metabolism: 12, 9
- Glycerophospholipid metabolism: 11, 8
- Ubiquinone and other terpenoid-quinone biosynthesis: 10, 8
- Histidine metabolism: 10, 11
- Riboflavin metabolism: 10, 6
- Biotin metabolism: 10, 6
- Glutathione metabolism: 9, 4
- Sulfur metabolism: 8, 4
- Cyanoamino acid metabolism: 8, 4
- beta-Alanine metabolism: 8, 8
- Selenocompound metabolism: 8, 8
- Lysine degradation: 7, 9
- Glycerolipid metabolism: 7, 6
- Carotenoid biosynthesis: 7, 2
- Biosynthesis of unsaturated fatty acids: 6, 8
- Benzoate degradation: 6, 8
- D-Glutamine and D-glutamate metabolism: 6, 8
- Streptomycin biosynthesis: 6, 6
- Tryptophan metabolism: 5, 7
- Aminobenzoate degradation: 5, 5
- C5-Branched dibasic acid metabolism: 5, 7
- Taurine and hypotaurine metabolism: 4, 8
- Dioxin degradation: 4, 1
- Chloroalkane and chloroalkene degradation: 4, 2
- Lipoic acid metabolism: 4, 2
- Pentose and glucuronate interconversions: 3, 3
- Synthesis and degradation of ketone bodies: 3, 3
- Glucosinolate biosynthesis: 3, 1
- Geraniol degradation: 2, 2
- Novobiocin biosynthesis: 2, 4
- Isoquinoline alkaloid biosynthesis: 2, 3
- Tropane, piperidine and pyridine alkaloid biosynthesis: 2, 3
- Caprolactam degradation: 2, 2
- D-Alanine metabolism: 2, 2
- Polyketide sugar unit biosynthesis: 2, 2
- Lipopolysaccharide biosynthesis: 2, 1
- Naphthalene degradation: 2, 1
- Vitamin B6 metabolism: 2, 3
- Limonene and pinene degradation: 2, 1
- Retinol metabolism: 2, 1
- Ascorbate and aldarate metabolism: 1, 1
- Chlorocyclohexane and chlorobenzene degradation: 1, 1
- Benzoxazinoid biosynthesis: 1, 1
- Butirosin and neomycin biosynthesis: 1, 1
- Biosynthesis of vancomycin group antibiotics: 1, 1
- Tetracycline biosynthesis: 1, 4
- Aflatoxin biosynthesis: 1, 4
- Toluene degradation: 1, 1
- Arachidonic acid metabolism: 1, 1
- Zeatin biosynthesis: 1, 1
- Ethylbenzene degradation: 1, 1
- Phenylpropanoid biosynthesis: 1, 1
- Penicillin and cephalosporin biosynthesis: 1, 1
- Biosynthesis of ansamycins: 1, 1
- Xylene degradation: 1, 1
- Nitrotoluene degradation: 1, 2

Biomass reaction BIOMASS_REACTION: glycine + L-tyrosine zwitterion + L-aspartate(1-) + L-lysinium(1+) + L-threonine zwitterion + L-isoleucine zwitterion + L-leucine zwitterion + L-valine zwitterion + L-argininium(1+) + L-asparagine zwitterion + glutamate(1-) + L-glutamine zwitterion + L-proline + L-histidine zwitterion + L-alanine zwitterion + L-serine + L-cysteine zwitterion + L-methionine zwitterion + L-phenylalanine + L-tryptophan zwitterion + AMP + GMP(3-) + CMP + UMP(2-) + dAMP + dGMP(2-) + dCMP(2-) + dTMP + glycogen + ATP => ADP + phosphate + biomass